Pathway: Basal transcription factors - Halorhabdus sp. CBA1104
KEGG pathway hala03022
Organism: Halorhabdus sp. CBA1104 (Prokaryotes > Archaea > Methanobacteriota > Halorhabdus)
Genes are placed on KEGG's reference pathway by orthology. The organism may not use every step.
Class: Genetic Information Processing > Transcription

[Genes]
  Hrd1104_03440: transcription initiation factor IIB [K03124]
  Hrd1104_07075: transcription initiation factor IIB [K03124]
  Hrd1104_09475: transcription initiation factor IIB [K03124]
  Hrd1104_09705: transcription initiation factor IIB [K03124]
  Hrd1104_11730: transcription initiation factor IIB family protein [K03124]
  Hrd1104_12455: transcription initiation factor IIB [K03124]
  Hrd1104_09780: TATA-box-binding protein [K03120]
  Hrd1104_05735: transcription factor [K03136]
  Hrd1104_07895: ATP-dependent DNA helicase [K10844; EC 5.6.2.3]
  Hrd1104_12940: ATP-dependent DNA helicase [K10844; EC 5.6.2.3]
